Biosynthesis of secondary metabolites - Methanobacterium formicicum BRM9 (part 2 of 2)
KEGG pathway mfc01110
Organism: Methanobacterium formicicum BRM9 (Prokaryotes > Archaea > Methanobacteriota > Methanobacterium)
The steps and any description are KEGG's general ones. This genome's genes are matched to them by orthology.

[Further reactions]
4-Hydroxy-3-polyprenylbenzoate <=> 2-Polyprenylphenol. 2-Polyprenylphenol + CO2 <=> 4-Hydroxy-3-polyprenylbenzoate (R04985, EC 4.1.1.98). Catalysed by flavin prenyltransferase: ubiX.
D-Mannose 6-phosphate <=> D-Mannose 1-phosphate (R01818, EC 5.4.2.8). Catalysed by phosphomannomutase / phosphoglucomutase: glmM2 (BRM9_2132).
Indoleglycerol phosphate <=> Indole. Indoleglycerol phosphate <=> Indole + D-Glyceraldehyde 3-phosphate (R02340, EC 4.2.1.20). Catalysed by tryptophan synthase alpha chain: trpA; tryptophan synthase beta chain: trpB; tryptophan synthase beta chain: BRM9_0061.
L-Methionine <=> S-Adenosyl-L-methionine. Orthophosphate + Diphosphate + S-Adenosyl-L-methionine <=> ATP + L-Methionine + H2O (R00177, EC 2.5.1.6). Catalysed by S-adenosylmethionine synthetase: metK (BRM9_2306).
(S)-Malate <=> Oxaloacetate. (S)-Malate + NAD+ <=> Oxaloacetate + NADH + H+ (R00342, EC 1.1.1.37). Catalysed by malate dehydrogenase: mdh (BRM9_0641).
L-Aspartate <=> beta-Alanine. L-Aspartate <=> beta-Alanine + CO2 (R00489, EC 4.1.1.11, 4.1.1.15). Catalysed by glutamate decarboxylase: BRM9_0749; tyrosine decarboxylase / aspartate 1-decarboxylase: mfnA (BRM9_0901).
L-Arogenate <=> L-Phenylalanine. L-Arogenate <=> L-Phenylalanine + H2O + CO2 (R00691, EC 4.2.1.51). Catalysed by prephenate dehydratase: pheA.
Acetate <=> Acetyl-CoA. ATP + Acetate + CoA <=> AMP + Diphosphate + Acetyl-CoA (R00235, EC 6.2.1.1). Catalysed by acetyl-CoA synthetase: acsA1 (BRM9_0010), acsA2 (BRM9_0697), acsA3 (BRM9_1256), acsA4 (BRM9_2126).
L-Aspartate <=> Oxaloacetate. L-Aspartate + 2-Oxoglutarate <=> Oxaloacetate + L-Glutamate (R00355, EC 2.6.1.1). Catalysed by aspartate aminotransferase: BRM9_0473, BRM9_0630.
Glycerone phosphate <=> sn-Glycerol 1-phosphate. sn-Glycerol 1-phosphate + NAD+ <=> Glycerone phosphate + NADH + H+ (R05679, EC 1.1.1.261). Catalysed by glycerol-1-phosphate dehydrogenase [NAD(P)+]: egsA (BRM9_1064).
sn-Glycerol 1-phosphate <=> 3-(O-Geranylgeranyl)-sn-glycerol 1-phosphate. Geranylgeranyl diphosphate + sn-Glycerol 1-phosphate <=> Diphosphate + 3-(O-Geranylgeranyl)-sn-glycerol 1-phosphate (R04158, EC 2.5.1.41). Catalysed by phosphoglycerol geranylgeranyltransferase: BRM9_1833.
3-(O-Geranylgeranyl)-sn-glycerol 1-phosphate <=> 2,3-Bis-(O-geranylgeranyl)-sn-glycerol 1-phosphate. Geranylgeranyl diphosphate + 3-(O-Geranylgeranyl)-sn-glycerol 1-phosphate <=> Diphosphate + 2,3-Bis-(O-geranylgeranyl)-sn-glycerol 1-phosphate (R04520, EC 2.5.1.42). Catalysed by geranylgeranylglycerol-phosphate geranylgeranyltransferase: BRM9_0738.
2,3-Bis-(O-geranylgeranyl)-sn-glycerol 1-phosphate <=> CDP-2,3-bis-(O-geranylgeranyl)-sn-glycerol. CTP + 2,3-Bis-(O-geranylgeranyl)-sn-glycerol 1-phosphate <=> Diphosphate + CDP-2,3-bis-(O-geranylgeranyl)-sn-glycerol (R08966, EC 2.7.7.67). Catalysed by CDP-2,3-bis-(O-geranylgeranyl)-sn-glycerol synthase: BRM9_1502.
CDP-2,3-bis-(O-geranylgeranyl)-sn-glycerol <=> 2,3-Bis-(O-geranylgeranyl)-sn-glycero-1-phospho-L-serine. CDP-2,3-bis-(O-geranylgeranyl)-sn-glycerol + L-Serine <=> CMP + 2,3-Bis-(O-geranylgeranyl)-sn-glycero-1-phospho-L-serine (R10255, EC 2.7.8.38). Catalysed by archaetidylserine synthase: pssA (BRM9_2090).
2,3-Bis-(O-geranylgeranyl)-sn-glycerol 1-phosphate <=> 2,3-Bis-(O-phytanyl)-sn-glycerol 1-phosphate. 2,3-Bis-(O-phytanyl)-sn-glycerol 1-phosphate + 8 NAD+ <=> 2,3-Bis-(O-geranylgeranyl)-sn-glycerol 1-phosphate + 8 NADH + 8 H+ (R10325, EC 1.3.1.101). Catalysed by digeranylgeranylglycerophospholipid reductase: BRM9_0792, BRM9_1599, BRM9_1933, BRM9_2158.
2,3-Bis-(O-geranylgeranyl)-sn-glycerol 1-phosphate <=> 2,3-Bis-(O-phytanyl)-sn-glycerol 1-phosphate. 2,3-Bis-(O-phytanyl)-sn-glycerol 1-phosphate + 8 NADP+ <=> 2,3-Bis-(O-geranylgeranyl)-sn-glycerol 1-phosphate + 8 NADPH + 8 H+ (R10326, EC 1.3.1.101). Catalysed by digeranylgeranylglycerophospholipid reductase: BRM9_0792, BRM9_1599, BRM9_1933, BRM9_2158.
2,3-Bis-(O-geranylgeranyl)-sn-glycerol 1-phosphate <=> 2,3-Bis-(O-phytanyl)-sn-glycerol 1-phosphate. 2,3-Bis-(O-phytanyl)-sn-glycerol 1-phosphate + Acceptor <=> 2,3-Bis-(O-geranylgeranyl)-sn-glycerol 1-phosphate + Reduced acceptor (R10331, EC 1.3.7.11). Catalysed by digeranylgeranylglycerophospholipid reductase: BRM9_0792, BRM9_1599, BRM9_1933, BRM9_2158.
Glycerone phosphate <=> sn-Glycerol 1-phosphate. sn-Glycerol 1-phosphate + NADP+ <=> Glycerone phosphate + NADPH + H+ (R05680, EC 1.1.1.261). Catalysed by glycerol-1-phosphate dehydrogenase [NAD(P)+]: egsA.
Pyruvate <=> Phosphoenolpyruvate. ATP + Pyruvate + H2O <=> AMP + Phosphoenolpyruvate + Orthophosphate (R00199, EC 2.7.9.2). Catalysed by pyruvate, water dikinase: ppsA1 (BRM9_0902), ppsA2 (BRM9_1511).
Pyruvate <=> Acetyl-CoA. Pyruvate + CoA + NAD+ <=> Acetyl-CoA + CO2 + NADH + H+ (R00209, EC 1.2.1.104). Catalysed by dihydrolipoyl dehydrogenase: BRM9_2003.
Pyruvate <=> Acetyl-CoA. 2 Reduced ferredoxin + Acetyl-CoA + CO2 + 2 H+ <=> 2 Oxidized ferredoxin + Pyruvate + CoA (R01196, EC 1.2.7.1, 1.2.7.11). Catalysed by pyruvate ferredoxin oxidoreductase alpha subunit: porA (BRM9_0771); pyruvate ferredoxin oxidoreductase beta subunit: porB (BRM9_0772); pyruvate ferredoxin oxidoreductase delta subunit: porD (BRM9_0770); pyruvate ferredoxin oxidoreductase gamma subunit: porC (BRM9_0769); 2-oxoglutarate/2-oxoacid ferredoxin oxidoreductase subunit alpha: korA (BRM9_2084), BRM9_2122; 2-oxoglutarate/2-oxoacid ferredoxin oxidoreductase subunit beta: korB (BRM9_2083), BRM9_2121.
4-Coumarate <=> 4-Hydroxystyrene. 4-Coumarate <=> 4-Hydroxystyrene + CO2 (R02952, EC 4.1.1.102). Catalysed by flavin prenyltransferase: ubiX.
Sinapyl alcohol <=> Syringyl lignin (R03919, EC 1.11.1.21). Catalysed by catalase-peroxidase: katG (BRM9_0296).
L-Tyrosine <=> 3-(4-Hydroxyphenyl)pyruvate. L-Tyrosine + 2-Oxoglutarate <=> 3-(4-Hydroxyphenyl)pyruvate + L-Glutamate (R00734, EC 2.6.1.1, 2.6.1.9). Catalysed by aspartate aminotransferase: BRM9_0473, BRM9_0630; histidinol-phosphate aminotransferase: hisC.
L-Tyrosine <=> Tyramine. L-Tyrosine <=> Tyramine + CO2 (R00736, EC 4.1.1.25). Catalysed by tyrosine decarboxylase / aspartate 1-decarboxylase: mfnA.
Coniferyl alcohol <=> Guaiacyl lignin (R02596, EC 1.11.1.21). Catalysed by catalase-peroxidase: katG.
4-Coumaryl alcohol <=> p-Hydroxyphenyl lignin (R04007, EC 1.11.1.21). Catalysed by catalase-peroxidase: katG.
Menaquinone <=> Menaquinol. Menaquinone + H+ + NADH <=> Menaquinol + NAD+ (R02964, EC 1.6.5.2). Catalysed by NAD(P)H dehydrogenase (quinone): BRM9_0336, BRM9_2177; NAD(P)H dehydrogenase (quinone): BRM9_2212.
Phylloquinol <=> Phylloquinone. Phylloquinone + NADH + H+ <=> Phylloquinol + NAD+ (R03816, EC 1.6.5.2). Catalysed by NAD(P)H dehydrogenase (quinone): BRM9_0336, BRM9_2177; NAD(P)H dehydrogenase (quinone): BRM9_2212.
2-Oxoglutarate <=> (R)-2-Hydroxybutane-1,2,4-tricarboxylate. Acetyl-CoA + H2O + 2-Oxoglutarate <=> (R)-2-Hydroxybutane-1,2,4-tricarboxylate + CoA (R00271, EC 2.3.3.14). Catalysed by methanogen homocitrate synthase: aksA (BRM9_1985).
(R)-2-Hydroxybutane-1,2,4-tricarboxylate <=> (Z)-But-1-ene-1,2,4-tricarboxylate. (R)-2-Hydroxybutane-1,2,4-tricarboxylate <=> (Z)-But-1-ene-1,2,4-tricarboxylate + H2O (R03444, EC 4.2.1.114). Catalysed by methanogen homoaconitase large subunit: aksD (BRM9_1986); methanogen homoaconitase small subunit: aksE (BRM9_1499).
2-Oxoglutarate <=> Succinyl-CoA. 2 Reduced ferredoxin + Succinyl-CoA + CO2 + 2 H+ <=> 2 Oxidized ferredoxin + 2-Oxoglutarate + CoA (R01197, EC 1.2.7.11, 1.2.7.3). Catalysed by 2-oxoglutarate/2-oxoacid ferredoxin oxidoreductase subunit alpha: korA, BRM9_2122; 2-oxoglutarate/2-oxoacid ferredoxin oxidoreductase subunit beta: korB, BRM9_2121; 2-oxoglutarate ferredoxin oxidoreductase subunit delta: korD (BRM9_2085); 2-oxoglutarate ferredoxin oxidoreductase subunit gamma: korC (BRM9_2082).
2-Oxoglutarate <=> Succinyl-CoA. 2-Oxoglutarate + CoA + NAD+ <=> Succinyl-CoA + CO2 + NADH + H+ (R08549, EC 1.2.1.105). Catalysed by dihydrolipoyl dehydrogenase: BRM9_2003.
L-Glutamate <=> N-Acetyl-L-glutamate. Acetyl-CoA + L-Glutamate <=> CoA + N-Acetyl-L-glutamate (R00259, EC 2.3.1.1). Catalysed by glutamate N-acetyltransferase / amino-acid N-acetyltransferase: argJ (BRM9_1118).
N-Acetyl-L-glutamate <=> N-Acetyl-L-glutamate 5-phosphate. ATP + N-Acetyl-L-glutamate <=> ADP + N-Acetyl-L-glutamate 5-phosphate (R02649, EC 2.7.2.8). Catalysed by acetylglutamate kinase: argB (BRM9_1027).
L-Glutamate + L-Aspartate 4-semialdehyde <=> 2-Oxoglutarate + L-2,4-Diaminobutanoate (R06977, EC 2.6.1.76). Catalysed by diaminobutyrate-2-oxoglutarate transaminase: ectB (BRM9_2206).
3-Phospho-D-glycerate <=> 3-Phospho-D-glyceroyl phosphate. ATP + 3-Phospho-D-glycerate <=> ADP + 3-Phospho-D-glyceroyl phosphate (R01512, EC 2.7.2.3). Catalysed by phosphoglycerate kinase: pgk (BRM9_2075).
3-Phospho-D-glycerate <=> 3-Phosphonooxypyruvate. 3-Phospho-D-glycerate + NAD+ <=> 3-Phosphonooxypyruvate + NADH + H+ (R01513, EC 1.1.1.95). Catalysed by D-3-phosphoglycerate dehydrogenase / 2-oxoglutarate reductase: serA (BRM9_0822).
L-Serine <=> O-Phospho-L-serine. O-Phospho-L-serine + H2O <=> L-Serine + Orthophosphate (R00582, EC 3.1.3.3). Catalysed by phosphoserine phosphatase: serB (BRM9_1981).
2-(2'-Methylthio)ethylmalic acid <=> 3-(2'-Methylthio)ethylmalic acid (R08620, EC 4.2.1.170). Catalysed by 3-isopropylmalate/(R)-2-methylmalate dehydratase large subunit: leuC.
2-Oxo-5-methylthiopentanoic acid <=> Homomethionine. 2-Oxo-5-methylthiopentanoic acid + L-Amino acid <=> Homomethionine + 2-Oxo acid (R08622, EC 2.6.1.-). Catalysed by branched-chain amino acid aminotransferase: ilvE.
L-Homocysteine <=> L-Methionine. 5-Methyltetrahydropteroyltri-L-glutamate + L-Homocysteine <=> Tetrahydropteroyltri-L-glutamate + L-Methionine (R04405, EC 2.1.1.14). Catalysed by 5-methyltetrahydropteroyltriglutamate--homocysteine methyltransferase: metE (BRM9_1753).
2-Phospho-D-glycerate <=> Phosphoenolpyruvate. 2-Phospho-D-glycerate <=> Phosphoenolpyruvate + H2O (R00658, EC 4.2.1.11). Catalysed by enolase 1/2/3: eno1 (BRM9_0367), eno2 (BRM9_1205).
2-Phospho-D-glycerate <=> 3-Phospho-D-glycerate (R01518, EC 5.4.2.12). Catalysed by 2,3-bisphosphoglycerate-independent phosphoglycerate mutase: apgM1 (BRM9_1376), apgM2 (BRM9_1854).
Ammonia <=> L-Glutamine. L-Glutamine + H2O <=> L-Glutamate + Ammonia (R00256, EC 3.5.1.2, 6.3.5.5). Catalysed by carbamoyl-phosphate synthase large subunit: carB; carbamoyl-phosphate synthase small subunit: carA; phosphoribosylformylglycinamidine synthase subunit PurQ / glutaminase: purQ (BRM9_1615).
ADP <=> ATP. ATP + H2O <=> ADP + Orthophosphate (R00086, EC 3.6.1.15). Catalysed by nucleoside-triphosphatase: BRM9_1820.
Phosphatidylserine <=> Phosphatidylethanolamine. Phosphatidylserine <=> Phosphatidylethanolamine + CO2 (R02055, EC 4.1.1.65). Catalysed by phosphatidylserine decarboxylase: BRM9_2091.
ADP <=> ATP. ATP + NDP <=> ADP + Nucleoside triphosphate (R00331, EC 2.7.4.6). Catalysed by nucleoside-diphosphate kinase: BRM9_0602.
N-Acetyl-L-glutamate 5-semialdehyde <=> N-Acetyl-L-glutamate 5-phosphate. N-Acetyl-L-glutamate 5-semialdehyde + Orthophosphate + NADP+ <=> N-Acetyl-L-glutamate 5-phosphate + NADPH + H+ (R03443, EC 1.2.1.38). Catalysed by N-acetyl-gamma-glutamyl-phosphate reductase: argC (BRM9_1025).
D-Fructose 1,6-bisphosphate <=> Glycerone phosphate + D-Glyceraldehyde 3-phosphate (R01068, EC 4.1.2.13). Catalysed by fructose 1,6-bisphosphate aldolase/phosphatase: fbp (BRM9_0638); fructose-bisphosphate aldolase / 2-amino-3,7-dideoxy-D-threo-hept-6-ulosonate synthase: BRM9_1272.
D-Glyceraldehyde 3-phosphate <=> Glycerone phosphate (R01015, EC 5.3.1.1). Catalysed by triosephosphate isomerase (TIM): tpiA (BRM9_2076).
D-Glyceraldehyde 3-phosphate <=> 3-Phospho-D-glyceroyl phosphate. D-Glyceraldehyde 3-phosphate + Orthophosphate + NAD+ <=> 3-Phospho-D-glyceroyl phosphate + NADH + H+ (R01061, EC 1.2.1.59). Catalysed by glyceraldehyde-3-phosphate dehydrogenase (NAD(P)+) (phosphorylating): gap (BRM9_1942).
D-Glyceraldehyde 3-phosphate <=> 3-Phospho-D-glyceroyl phosphate. D-Glyceraldehyde 3-phosphate + Orthophosphate + NADP+ <=> 3-Phospho-D-glyceroyl phosphate + NADPH + H+ (R01063, EC 1.2.1.59). Catalysed by glyceraldehyde-3-phosphate dehydrogenase (NAD(P)+) (phosphorylating): gap.
D-Ribose 5-phosphate <=> 5-Phospho-alpha-D-ribose 1-diphosphate. ATP + D-Ribose 5-phosphate <=> AMP + 5-Phospho-alpha-D-ribose 1-diphosphate (R01049, EC 2.7.6.1). Catalysed by ribose-phosphate pyrophosphokinase: prs (BRM9_1762).
D-Ribose 5-phosphate <=> D-Ribulose 5-phosphate (R01056, EC 5.3.1.6). Catalysed by ribose 5-phosphate isomerase A: rpiA (BRM9_1062).
D-Fructose 6-phosphate <=> D-Fructose 1,6-bisphosphate. D-Fructose 1,6-bisphosphate + H2O <=> D-Fructose 6-phosphate + Orthophosphate (R00762, EC 3.1.3.11). Catalysed by fructose 1,6-bisphosphate aldolase/phosphatase: fbp.
L-Aspartate 4-semialdehyde + 6-Deoxy-5-ketofructose 1-phosphate <=> 2-Amino-3,7-dideoxy-D-threo-hept-6-ulosonic acid. L-Aspartate 4-semialdehyde + 6-Deoxy-5-ketofructose 1-phosphate <=> 2-Amino-3,7-dideoxy-D-threo-hept-6-ulosonic acid + Hydroxypyruvaldehyde phosphate (R08568, EC 2.2.1.10). Catalysed by fructose-bisphosphate aldolase / 2-amino-3,7-dideoxy-D-threo-hept-6-ulosonate synthase: BRM9_1272.
2-Amino-3,7-dideoxy-D-threo-hept-6-ulosonic acid <=> 3-Dehydroquinate. 2-Amino-3,7-dideoxy-D-threo-hept-6-ulosonic acid + H2O + NAD+ <=> 3-Dehydroquinate + Ammonia + NADH + H+ (R08569, EC 1.4.1.24). Catalysed by 3-dehydroquinate synthase II: aroB (BRM9_1273).
L-2-Aminoadipate <=> 2-Oxoadipate. L-2-Aminoadipate + 2-Oxoglutarate <=> 2-Oxoadipate + L-Glutamate (R01939, EC 2.6.1.39). Catalysed by 2-aminoadipate transaminase: BRM9_0476.
2-Oxoadipate <=> Glutaryl-CoA. 2-Oxoadipate + CoA + NAD+ <=> Glutaryl-CoA + CO2 + NADH + H+ (R01933, EC 1.2.1.-). Catalysed by dihydrolipoyl dehydrogenase: BRM9_2003.
Sirohydrochlorin <=> Nickel-sirohydrochlorin. Sirohydrochlorin + Nickel(2+) <=> Nickel-sirohydrochlorin + 2 H+ (R11626, EC 4.99.1.11). Catalysed by sirohydrochlorin cobalto/nickelchelatase: cbiX (BRM9_0750), BRM9_2283.
Nickel-sirohydrochlorin a,c-diamide <=> 15,17(3)-Seco-F430-17(3)-acid. ATP + Nickel-sirohydrochlorin a,c-diamide + 3 Reduced acceptor + H2O <=> ADP + Orthophosphate + 15,17(3)-Seco-F430-17(3)-acid + 3 Acceptor (R11628, EC 6.3.3.7). Catalysed by Ni-sirohydrochlorin a,c-diamide reductive cyclase subunit CfbC: BRM9_1962; Ni-sirohydrochlorin a,c-diamide reductive cyclase subunit CfbD: BRM9_0099.
15,17(3)-Seco-F430-17(3)-acid <=> Coenzyme F430. 15,17(3)-Seco-F430-17(3)-acid + ATP <=> Coenzyme F430 + ADP + Orthophosphate (R11629, EC 6.4.1.9). Catalysed by coenzyme F430 synthetase: BRM9_1909.
Indole <=> L-Tryptophan. L-Serine + Indole <=> L-Tryptophan + H2O (R00674, EC 4.2.1.20). Catalysed by tryptophan synthase alpha chain: trpA; tryptophan synthase beta chain: trpB; tryptophan synthase beta chain: BRM9_0061.
L-Arginine <=> Agmatine. L-Arginine <=> Agmatine + CO2 (R00566, EC 4.1.1.19). Catalysed by arginine decarboxylase: pdaD (BRM9_1912).
Agmatine <=> Putrescine. Agmatine + H2O <=> Putrescine + Urea (R01157, EC 3.5.3.11). Catalysed by agmatinase: BRM9_1914.
Prephenate <=> 3-(4-Hydroxyphenyl)pyruvate. Prephenate + NAD+ <=> 3-(4-Hydroxyphenyl)pyruvate + CO2 + NADH + H+ (R01728, EC 1.3.1.12). Catalysed by prephenate dehydrogenase: tyrA (BRM9_1994).
(S)-Malate <=> Fumarate. (S)-Malate <=> Fumarate + H2O (R01082, EC 4.2.1.2). Catalysed by fumarate hydratase subunit alpha: fumA2 (BRM9_0775), fumA3 (BRM9_0829); fumarate hydratase subunit beta: fumA1 (BRM9_0439), fumA4 (BRM9_0900).
D-Glucose 1-phosphate <=> alpha-D-Glucose 6-phosphate (R00959, EC 5.4.2.2). Catalysed by phosphomannomutase / phosphoglucomutase: glmM2.
D-Glucose 1-phosphate <=> D-Glucose 6-phosphate (R08639, EC 5.4.2.2). Catalysed by phosphomannomutase / phosphoglucomutase: glmM2.
D-Glucose 6-phosphate <=> 1D-myo-Inositol 3-phosphate (R07324, EC 5.5.1.4). Catalysed by myo-inositol-1-phosphate synthase: BRM9_0882.
1D-myo-Inositol 3-phosphate <=> myo-Inositol. 1D-myo-Inositol 3-phosphate + H2O <=> myo-Inositol + Orthophosphate (R01187, EC 3.1.3.25). Catalysed by myo-inositol-1(or 4)-monophosphatase: BRM9_1911.
L-Homoserine <=> O-Succinyl-L-homoserine. Succinyl-CoA + L-Homoserine <=> CoA + O-Succinyl-L-homoserine (R01777, EC 2.3.1.46). Catalysed by homoserine O-acetyltransferase/O-succinyltransferase: metX1 (BRM9_1357), metX2 (BRM9_2324).
Succinate <=> Succinyl-CoA. ATP + Succinate + CoA <=> ADP + Orthophosphate + Succinyl-CoA (R00405, EC 6.2.1.5). Catalysed by succinyl-CoA synthetase alpha subunit: sucD (BRM9_0581); succinyl-CoA synthetase beta subunit: sucC (BRM9_2081).
Succinate <=> Fumarate. Fumarate + Coenzyme M + Coenzyme B <=> Succinate + Coenzyme M 7-mercaptoheptanoylthreonine-phosphate heterodisulfide (R10660, EC 1.3.4.1). Catalysed by fumarate reductase (CoM/CoB) subunit A: sdhA (BRM9_0092); fumarate reductase (CoM/CoB) subunit B: sdhB (BRM9_0542).
AMP <=> ADP. ATP + AMP <=> 2 ADP (R00127, EC 2.7.4.3). Catalysed by adenylate kinase: adk (BRM9_0382); adenylate kinase: BRM9_0712.
IMP <=> 1-(5'-Phosphoribosyl)-5-formamido-4-imidazolecarboxamide. IMP + H2O <=> 1-(5'-Phosphoribosyl)-5-formamido-4-imidazolecarboxamide (R01127, EC 3.5.4.10). Catalysed by IMP cyclohydrolase: purO (BRM9_2097).
IMP <=> Xanthosine 5'-phosphate. IMP + NAD+ + H2O <=> Xanthosine 5'-phosphate + NADH + H+ (R01130, EC 1.1.1.205). Catalysed by IMP dehydrogenase: guaB (BRM9_1096).
Xanthosine 5'-phosphate <=> Xanthosine. Xanthosine 5'-phosphate + H2O <=> Xanthosine + Orthophosphate (R02719, EC 3.1.3.5). Catalysed by 5'/3'-nucleotidase: surE (BRM9_0019).
L-Asparagine <=> L-Aspartate. ATP + L-Aspartate + L-Glutamine + H2O <=> AMP + Diphosphate + L-Asparagine + L-Glutamate (R00578, EC 6.3.5.4). Catalysed by asparagine synthase (glutamine-hydrolysing): asnB (BRM9_1372).
5-Phosphoribosylamine <=> 5-Phospho-alpha-D-ribose 1-diphosphate. 5-Phosphoribosylamine + Diphosphate + L-Glutamate <=> L-Glutamine + 5-Phospho-alpha-D-ribose 1-diphosphate + H2O (R01072, EC 2.4.2.14). Catalysed by amidophosphoribosyltransferase: purF (BRM9_1956).
L-Leucine <=> 4-Methyl-2-oxopentanoate. L-Leucine + 2-Oxoglutarate <=> 4-Methyl-2-oxopentanoate + L-Glutamate (R01090, EC 2.6.1.42). Catalysed by branched-chain amino acid aminotransferase: ilvE.
Homoisocitrate <=> 2-Oxoadipate. Homoisocitrate + NAD+ <=> 2-Oxoadipate + CO2 + NADH + H+ (R01934, EC 1.1.1.87). Catalysed by methanogen homoisocitrate dehydrogenase: aksF (BRM9_0639).
N-Acetylornithine <=> N-Acetyl-L-glutamate 5-semialdehyde. N-Acetylornithine + 2-Oxoglutarate <=> N-Acetyl-L-glutamate 5-semialdehyde + L-Glutamate (R02283, EC 2.6.1.11). Catalysed by acetylornithine/N-succinyldiaminopimelate aminotransferase: argD1 (BRM9_1569), argD2 (BRM9_2374).
5-Phosphoribosylamine <=> 5'-Phosphoribosylglycinamide. ATP + 5-Phosphoribosylamine + Glycine <=> ADP + Orthophosphate + 5'-Phosphoribosylglycinamide (R04144, EC 6.3.4.13). Catalysed by phosphoribosylamine---glycine ligase: purD (BRM9_0024).
5'-Phosphoribosyl-N-formylglycinamide <=> 2-(Formamido)-N1-(5'-phosphoribosyl)acetamidine. ATP + 5'-Phosphoribosyl-N-formylglycinamide + L-Glutamine + H2O <=> ADP + Orthophosphate + 2-(Formamido)-N1-(5'-phosphoribosyl)acetamidine + L-Glutamate (R04463, EC 6.3.5.3). Catalysed by phosphoribosylformylglycinamidine synthase subunit PurS: purS (BRM9_1614); phosphoribosylformylglycinamidine synthase subunit PurQ / glutaminase: purQ; phosphoribosylformylglycinamidine synthase subunit PurL: purL (BRM9_2308).
2-(Formamido)-N1-(5'-phosphoribosyl)acetamidine <=> Aminoimidazole ribotide. ATP + 2-(Formamido)-N1-(5'-phosphoribosyl)acetamidine <=> ADP + Orthophosphate + Aminoimidazole ribotide (R04208, EC 6.3.3.1). Catalysed by phosphoribosylformylglycinamidine cyclo-ligase: purM (BRM9_0343).
5-Carboxyamino-1-(5-phospho-D-ribosyl)imidazole <=> 1-(5-Phospho-D-ribosyl)-5-amino-4-imidazolecarboxylate (R07405, EC 5.4.99.18). Catalysed by 5-(carboxyamino)imidazole ribonucleotide mutase: BRM9_2287.
1-(5-Phospho-D-ribosyl)-5-amino-4-imidazolecarboxylate <=> 1-(5'-Phosphoribosyl)-5-amino-4-(N-succinocarboxamide)-imidazole. ATP + 1-(5-Phospho-D-ribosyl)-5-amino-4-imidazolecarboxylate + L-Aspartate <=> ADP + Orthophosphate + 1-(5'-Phosphoribosyl)-5-amino-4-(N-succinocarboxamide)-imidazole (R04591, EC 6.3.2.6). Catalysed by phosphoribosylaminoimidazole-succinocarboxamide synthase: purC (BRM9_1613).
1-(5'-Phosphoribosyl)-5-amino-4-(N-succinocarboxamide)-imidazole <=> 1-(5'-Phosphoribosyl)-5-amino-4-imidazolecarboxamide. 1-(5'-Phosphoribosyl)-5-amino-4-(N-succinocarboxamide)-imidazole <=> Fumarate + 1-(5'-Phosphoribosyl)-5-amino-4-imidazolecarboxamide (R04559, EC 4.3.2.2). Catalysed by adenylosuccinate lyase: purB (BRM9_0142).
1-(5'-Phosphoribosyl)-5-amino-4-imidazolecarboxamide <=> 1-(5'-Phosphoribosyl)-5-formamido-4-imidazolecarboxamide. Formate + ATP + 1-(5'-Phosphoribosyl)-5-amino-4-imidazolecarboxamide <=> ADP + Orthophosphate + 1-(5'-Phosphoribosyl)-5-formamido-4-imidazolecarboxamide (R06975, EC 6.3.4.23). Catalysed by 5-formaminoimidazole-4-carboxamide-1-(beta)-D-ribofuranosyl 5'-monophosphate synthetase: purP (BRM9_0147).
Homoisocitrate <=> (Z)-But-1-ene-1,2,4-tricarboxylate. Homoisocitrate <=> (Z)-But-1-ene-1,2,4-tricarboxylate + H2O (R04371, EC 4.2.1.114). Catalysed by methanogen homoaconitase large subunit: aksD; methanogen homoaconitase small subunit: aksE.
UDP-glucose <=> D-Glucose 1-phosphate. UTP + D-Glucose 1-phosphate <=> Diphosphate + UDP-glucose (R00289, EC 2.7.7.9). Catalysed by UTP--glucose-1-phosphate uridylyltransferase: galU (BRM9_1969).
Enzyme N6-(dihydrolipoyl)lysine + NAD+ <=> Enzyme N6-(lipoyl)lysine + NADH + H+ (R07618, EC 1.8.1.4). Catalysed by dihydrolipoyl dehydrogenase: BRM9_2003.

[Other genes on the map]
BRM9_1915: ornithine cyclodeaminase [K28013; EC 4.3.1.12]

[Modules complete in this genome]
Lysine biosynthesis, DAP aminotransferase pathway, aspartate => lysine (M00527)
Valine/isoleucine biosynthesis, pyruvate => valine / 2-oxobutanoate => isoleucine (M00019)
Cysteine biosynthesis, serine => cysteine (M00021)
Tryptophan biosynthesis, chorismate => tryptophan (M00023)
C10-C20 isoprenoid biosynthesis, bacteria (M00364)
C10-C20 isoprenoid biosynthesis, archaea (M00365)
Leucine biosynthesis, 2-oxoisovalerate => 2-oxoisocaproate (M00432)
C5 isoprenoid biosynthesis, mevalonate pathway, archaea (M00849)
dTDP-L-Rha biosynthesis, Glc-1P => dTDP-L-Rha (M00793)
